One subsystem of YL27 (AGStecher/OMM12-Resource), a genome-scale metabolic model of an organism or community that the file does not name: 15 reactions and 1 gene.

1. Adenosine 5'-monophosphate phosphohydrolase, EC 3.1.3.5
   H2O + AMP => Phosphate + Adenosine  (cytosol)
   Genes: QQR09555_1

2. Cytidine-5'-monophosphate phosphohydrolase, EC 3.1.3.5
   H2O + CMP => Phosphate + Cytidine  (cytosol)
   Genes: QQR09555_1

3. Uridine 5'-monophosphate phosphohydrolase, EC 3.1.3.5
   H2O + UMP => Phosphate + Uridine  (cytosol)
   Genes: QQR09555_1

4. Inosine 5'-monophosphate phosphohydrolase, EC 3.1.3.5
   H2O + IMP => Phosphate + Inosine  (cytosol)
   Genes: QQR09555_1

5. Guanosine 5'-monophosphate phosphohydrolase, EC 3.1.3.5
   H2O + GMP => Phosphate + Guanosine  (cytosol)
   Genes: QQR09555_1

6. Thymidylate 5'-phosphohydrolase, EC 3.1.3.5
   H2O + dTMP => Phosphate + Thymidine  (cytosol)
   Genes: QQR09555_1

7. 2'-Deoxycytidine 5'-monophosphate phosphohydrolase, EC 3.1.3.5
   H2O + dCMP => Phosphate + Deoxycytidine  (cytosol)
   Genes: QQR09555_1

8. 2'-Deoxyguanosine 5'-monophosphate phosphohydrolase, EC 3.1.3.5
   H2O + dGMP => Phosphate + Deoxyguanosine  (cytosol)
   Genes: QQR09555_1

9. 2'-Deoxyadenosine 5'-monophosphate phosphohydrolase, EC 3.1.3.5
   H2O + dAMP => Phosphate + Deoxyadenosine  (cytosol)
   Genes: QQR09555_1

10. 2'-Deoxyuridine 5'-monophosphate phosphohydrolase, EC 3.1.3.5
   H2O + dUMP => Phosphate + Deoxyuridine  (cytosol)
   Genes: QQR09555_1

11. Nicotinamide ribonucleotide phosphohydrolase, EC 3.1.3.5
   H2O + Nicotinamide ribonucleotide => Phosphate + N-Ribosylnicotinamide  (cytosol)
   Genes: QQR09555_1

12. Xanthosine 5'-phosphate phosphohydrolase, EC 3.1.3.5
   H2O + XMP => Phosphate + Xanthosine  (cytosol)
   Genes: QQR09555_1

13. Nicotinate D-ribonucleotide phosphohydrolase, EC 3.1.3.5
   H2O + Nicotinate ribonucleotide => Phosphate + Nicotinate D-ribonucleoside  (cytosol)
   Genes: QQR09555_1

14. 5'-ribonucleotide phosphohydrolase, EC 3.1.3.5
   H2O + 5'-Ribonucleotide => H+ + Phosphate + Ribonucleoside  (cytosol)
   Genes: QQR09555_1

15. 5'-nucleotidase (dIMP), EC 3.1.3.5
   H2O + dIMP => Phosphate + Deoxyinosine  (cytosol)
   Genes: QQR09555_1

Subsystem: guanosine nucleotides degradation I